One subsystem of SRR9205693.asm1 (Gibbons-Lab/2021_microbiome_course_data), a genome-scale metabolic model of an organism or community that the file does not name: 4 reactions and 2 genes.
The model file names no subsystems; reactions are grouped by the subsystem or pathway that their identifiers have in BiGG, VMH, KEGG or MetaCyc, so a group may be only a fragment of its pathway.

- H2O + Xylan (4 backbone units, 1 glcur side chain) ⇌ D-Glucuronate + Xylotetraose in the cytosol. Alpha-glucuronidase, de-branching xylan, no gene assigned.
- 3 H2O + Xylotetraose ⇌ 4 D-Xylose in the cytosol. Exo-xylosidase, encoded by k141_12_13 or k141_61_255.
- 2 H2O + Xylotriose ⇌ 3 D-Xylose in the cytosol. Exo-xylosidase, encoded by k141_12_13 or k141_61_255.
- H2O + Xylobiose ⇌ 2 D-Xylose in the cytosol. Exo-xylosidase, encoded by k141_12_13 or k141_61_255.

Subsystem: Xylan Metabolism